252583.6 (emmamglass/ProbioticsAndWomensHealth): Drug metabolism - other enzymes
Organism: Vibrio ezurae
11 reactions and 12 genes.
The model file names no subsystems; reactions are grouped by the subsystem or pathway that their identifiers have in BiGG, VMH, KEGG or MetaCyc, so a group may be only a fragment of its pathway.
Identifiers like vbr:A6E01_06195 are KEGG genes, often of other species, which seem to stand in for this genome's matching genes.

reaction | equation | compartment | EC | gene rule | PMID
rxn11749_c: 5'-deoxy-5-fluorocytidine aminohydrolase | 5'-Deoxy-5-fluorocytidine + H2O + H+ <-> Doxifluridine + NH3 | cytosol | 3.5.4.5 | vbr:A6E01_06195 | -
rxn11766_c: 6-Methylthiopurine 5'-Monophosphate Ribonucleotide:Diphosphate Phospho-D-Ribosyltransferase | 6-Methylmercaptopurine + PRPP <-> 6-Methylthioinosine-5'-monophosphate + PPi + H+ | cytosol | 2.4.2.8 | vbr:A6E01_10595 or vas:GT360_21420 | -
rxn11765_c: 6-Thioinosine 5'-Monophosphate:Diphosphate Phospho-D-Ribosyltransferase | Mercaptopurine + PRPP <-> 6-Thioinosine 5'-monophosphate + PPi + H+ | cytosol | 2.4.2.8 | vbr:A6E01_10595 or vas:GT360_21420 | -
rxn11768_c: 6-thioinosine 5'-monophosphate:NAD+ oxidoreductase | 6-Thioinosine 5'-monophosphate + H2O + NAD <-> 6-Thioxanthine 5'-monophosphate + NADH + H+ | cytosol | 1.1.1.205 | asl:Aeqsu_0309 or vbr:A6E01_10235 or dej:AWY79_15150 | -
rxn11772_c: 6-Thioxanthine 5'-Monophosphate:L-Glutamine Amido-Ligase (Amp-Forming) | H2O + ATP + L-Glutamine + 6-Thioxanthine 5'-monophosphate <-> 6-Thioguanosine monophosphate + PPi + AMP + L-Glutamate + 3 H+ | cytosol | 6.3.5.2 | ftu:FTT_0909 or vbr:A6E01_10230 | -
rxn11773_c: 6-Thioguanosine Monophosphate:Diphosphate Phospho-D-Ribosyltransferase | Thioguanine + PRPP <-> 6-Thioguanosine monophosphate + PPi + H+ | cytosol | 2.4.2.8 | vbr:A6E01_10595 or vas:GT360_21420 | -
rxn11757_c: 5-fluorouridine:phosphate alpha-D-ribosyltransferase | 5-FU + Ribose 1-phosphate -> 5-Fluorouridine + Phosphate | cytosol | 2.4.2.3 | vbr:A6E01_04950 | -
rxn11760_c: ATP:5-fluorouridine 5'-phosphotransferase | 5-Fluorouridine + ATP <-> 5-Fluorouridine monophosphate + ADP + H+ | cytosol | 2.7.1.48 | vbr:A6E01_08755 | -
rxn11750_c: 5'-deoxy-5-fluorouridine:phosphate deoxy-alpha-D-ribosyltransferase | 5-Deoxyribose-1-phosphate + 5-FU -> Phosphate + Doxifluridine | cytosol | 2.4.2.4 | vbr:A6E01_02810 | -
rxn11758_c: 5-fluorodeoxyuridine:phosphate deoxy-alpha-D-ribosyltransferase | deoxyribose-1-phosphate + 5-FU -> Floxuridine + Phosphate | cytosol | 2.4.2.4 | vbr:A6E01_02810 | -
rxn11761_c: ATP:5-fluorodeoxyuridine 5'-phosphotransferase | Floxuridine + ATP <-> 5-Fluorodeoxyuridine monophosphate + ADP + H+ | cytosol | 2.7.1.21 | vbr:A6E01_05335 | -

Genes: vbr:A6E01_08755, asl:Aeqsu_0309, vbr:A6E01_10235, dej:AWY79_15150, vbr:A6E01_05335, vbr:A6E01_06195, vbr:A6E01_10595, vas:GT360_21420, ftu:FTT_0909, vbr:A6E01_10230, vbr:A6E01_04950, vbr:A6E01_02810